A KEGG organism pathway
Organism: Acetobacter pasteurianus IFO 3283-01-42C (Prokaryotes > Bacteria > Alphaproteobacteria > Acetobacter)
Derived from the reference map by orthology, which does not show that the pathway is active here.

Reactions
L-Alanine <=> D-Alanine (R00401, EC 5.1.1.1). Catalysed by alanine racemase: APA42C_24990.
D-Alanine => D-Alanyl-D-alanine. ATP + 2 D-Alanine <=> ADP + Orthophosphate + D-Alanyl-D-alanine (R01150, EC 6.3.2.4). Catalysed by D-alanine-D-alanine ligase: APA42C_19020.
D-Glutamine => D-Glutamate. D-Glutamine + H2O <=> D-Glutamate + Ammonia (R01579, EC 3.5.1.2). Catalysed by phosphoribosylformylglycinamidine synthase subunit PurQ / glutaminase: APA42C_12030.
D-Glutamate => UDP-N-acetylmuramoyl-L-alanyl-D-glutamate. ATP + UDP-N-acetylmuramoyl-L-alanine + D-Glutamate <=> ADP + Orthophosphate + UDP-N-acetylmuramoyl-L-alanyl-D-glutamate (R02783, EC 6.3.2.9). Catalysed by UDP-N-acetylmuramoylalanine--D-glutamate ligase: APA42C_18970.
L-Glutamate <=> D-Glutamate (R00260, EC 5.1.1.3). Catalysed by glutamate racemase: APA42C_10640.
D-Phenylalanine => Phenylpyruvate. D-Phenylalanine + H2O + Quinone <=> Phenylpyruvate + Ammonia + Hydroquinone (R01374, EC 1.4.5.1). Catalysed by D-amino-acid dehydrogenase: APA42C_06230, APA42C_24980.
LL-2,6-Diaminoheptanedioate <=> meso-2,6-Diaminoheptanedioate (R02735, EC 5.1.1.7). Catalysed by diaminopimelate epimerase: APA42C_24660.
meso-2,6-Diaminoheptanedioate => L-Lysine. meso-2,6-Diaminoheptanedioate <=> L-Lysine + CO2 (R00451, EC 4.1.1.20). Catalysed by diaminopimelate decarboxylase: APA42C_08630.

Name of this pathway: D-Amino acid metabolism - Acetobacter pasteurianus IFO 3283-01-42C
KEGG pathway apw00470
Class: Metabolism > Metabolism of other amino acids
